Styrene degradation in Azotobacter vinelandii (strain DJ / ATCC BAA-1303)
Subsystem of Path2Models BMID000000141677, a genome-scale metabolic model of Azotobacter vinelandii (strain DJ / ATCC BAA-1303). It holds 5 reactions and 11 genes.
The model assigns no subsystems; reactions are grouped by the KEGG pathway of their KEGG reaction, so a group may be only a fragment of its pathway. Arrows are two-way because the pipeline did not curate directions.

- 4-maleylacetoacetate <-> 4-fumarylacetoacetate(2-) in the intracellular. 4-Maleylacetoacetate cis-trans-isomerase (EC 5.2.1.2), encoded by Avin_50200 or MetaCyc_GJ0M_5011_MONOMER.
- H2O + 4-fumarylacetoacetate(2-) <-> H(+) + acetoacetate + fumarate(2-) in the intracellular. 4-fumarylacetoacetate fumarylhydrolase (EC 3.7.1.2), encoded by Avin_50190 or MetaCyc_GJ0M_4830_MONOMER or MetaCyc_GJ0M_5010_MONOMER.
- H(+) + 4-maleylacetoacetate <-> homogentisate + dioxygen in the intracellular. Homogentisate:oxygen 1,2-oxidoreductase (decyclizing) (EC 1.13.11.5), encoded by Avin_15350 or MetaCyc_GJ0M_1536_MONOMER.
- H(+) + 2-Hydroxy-6-oxoocta-2,4,7-trienoate <-> dioxygen + 3-Vinylcatechol in the intracellular. R05404 (EC 1.13.11.2), encoded by Avin_08720 or Avin_30770.
- acetate + acryloyl-CoA(4-) <-> acrylate + acetyl-CoA(4-) in the intracellular. R05509 (EC 2.8.3.12), encoded by Avin_38210 or Avin_38220.